A KEGG organism pathway
Organism: Olivibacter sp. LS-1 (Prokaryotes > Bacteria > Bacteroidota > Olivibacter)
Projected from a reference pathway through KEGG orthologs, so not all of it need apply to this organism.

## Reaction sequence 1
Step 1: Pyruvate => (S)-2-Acetolactate. (S)-2-Acetolactate + CO2 <=> 2 Pyruvate (R00226, EC 2.2.1.6). Catalysed by acetolactate synthase I/II/III large subunit: ilvB (FKG96_08460); acetolactate synthase I/III small subunit: ilvN (FKG96_08450).
Step 2: (S)-2-Acetolactate <=> 3-Hydroxy-3-methyl-2-oxobutanoic acid (R05071, EC 1.1.1.86). Catalysed by ketol-acid reductoisomerase: ilvC (FKG96_08440).
Step 3: 3-Hydroxy-3-methyl-2-oxobutanoic acid => (R)-2,3-Dihydroxy-3-methylbutanoate. (R)-2,3-Dihydroxy-3-methylbutanoate + NADP+ <=> 3-Hydroxy-3-methyl-2-oxobutanoic acid + NADPH + H+ (R04440, EC 1.1.1.86). Catalysed by ketol-acid reductoisomerase: ilvC.
* Alternative to steps 2-3: (S)-2-Acetolactate => (R)-2,3-Dihydroxy-3-methylbutanoate. (R)-2,3-Dihydroxy-3-methylbutanoate + NADP+ <=> (S)-2-Acetolactate + NADPH + H+ (R04439, EC 1.1.1.86). Catalysed by ketol-acid reductoisomerase: ilvC.
Step 4: (R)-2,3-Dihydroxy-3-methylbutanoate => 3-Methyl-2-oxobutanoic acid. (R)-2,3-Dihydroxy-3-methylbutanoate <=> 3-Methyl-2-oxobutanoic acid + H2O (R04441, EC 4.2.1.9). Catalysed by dihydroxy-acid dehydratase: ilvD (FKG96_08465), ilvD (FKG96_20205).
Step 5: 3-Methyl-2-oxobutanoic acid <=> L-Valine. L-Valine + 2-Oxoglutarate <=> 3-Methyl-2-oxobutanoic acid + L-Glutamate (R01214, EC 2.6.1.42). Catalysed by branched-chain amino acid aminotransferase: FKG96_00500, FKG96_15270.
Step 6: New starting compound: 2-Oxobutanoate => (S)-2-Aceto-2-hydroxybutanoate. Pyruvate + 2-Oxobutanoate <=> (S)-2-Aceto-2-hydroxybutanoate + CO2 (R08648, EC 2.2.1.6). Catalysed by acetolactate synthase I/II/III large subunit: ilvB; acetolactate synthase I/III small subunit: ilvN.
Step 7: (S)-2-Aceto-2-hydroxybutanoate <=> (R)-3-Hydroxy-3-methyl-2-oxopentanoate (R05069, EC 1.1.1.86). Catalysed by ketol-acid reductoisomerase: ilvC.
Step 8: (R)-3-Hydroxy-3-methyl-2-oxopentanoate => (R)-2,3-Dihydroxy-3-methylpentanoate. (R)-2,3-Dihydroxy-3-methylpentanoate + NADP+ <=> (R)-3-Hydroxy-3-methyl-2-oxopentanoate + NADPH + H+ (R05068, EC 1.1.1.86). Catalysed by ketol-acid reductoisomerase: ilvC.
Step 9: (R)-2,3-Dihydroxy-3-methylpentanoate => (S)-3-Methyl-2-oxopentanoic acid. (R)-2,3-Dihydroxy-3-methylpentanoate <=> (S)-3-Methyl-2-oxopentanoic acid + H2O (R05070, EC 4.2.1.9). Catalysed by dihydroxy-acid dehydratase: ilvD.
Step 10: (S)-3-Methyl-2-oxopentanoic acid <=> L-Isoleucine. L-Isoleucine + 2-Oxoglutarate <=> (S)-3-Methyl-2-oxopentanoic acid + L-Glutamate (R02199, EC 2.6.1.42). Catalysed by branched-chain amino acid aminotransferase: FKG96_00500, FKG96_15270.

## Reaction sequence 2
Step 1: Oxaloacetate + Acetyl-CoA => Citrate. Citrate + CoA <=> Acetyl-CoA + H2O + Oxaloacetate (R00351, EC 2.3.3.1, 2.3.3.5). Catalysed by citrate synthase: FKG96_15365; 2-methylcitrate synthase: prpC (FKG96_17835).
Step 2: Citrate => Isocitrate. Citrate <=> cis-Aconitate + H2O (R01325, EC 4.2.1.3). Catalysed by aconitate hydratase: FKG96_08215, acnA (FKG96_24175). Then: Isocitrate <=> cis-Aconitate + H2O (R01900, EC 4.2.1.3). Catalysed by aconitate hydratase: FKG96_08215, acnA. Alternatively: Citrate <=> Isocitrate (R01324, EC 4.2.1.3). Catalysed by aconitate hydratase: FKG96_08215, acnA.
Step 3: Isocitrate => 2-Oxoglutarate. Isocitrate + NADP+ <=> Oxalosuccinate + NADPH + H+ (R01899, EC 1.1.1.42). Catalysed by isocitrate dehydrogenase: FKG96_13540, FKG96_25415. Then: Oxalosuccinate <=> 2-Oxoglutarate + CO2 (R00268, EC 1.1.1.42). Catalysed by isocitrate dehydrogenase: FKG96_13540, FKG96_25415. Alternatively: Isocitrate + NADP+ <=> 2-Oxoglutarate + CO2 + NADPH + H+ (R00267, EC 1.1.1.42). Catalysed by isocitrate dehydrogenase: FKG96_13540, FKG96_25415.

## Reaction sequence 3
Step 1: Pyruvate => (R)-2-Methylmalate. Acetyl-CoA + Pyruvate + H2O <=> (R)-2-Methylmalate + CoA (R07399, EC 2.3.3.21). Catalysed by (R)-citramalate synthase: FKG96_08415.
Step 2: (R)-2-Methylmalate => 2-Methylmaleate. (R)-2-Methylmalate <=> 2-Methylmaleate + H2O (R03896, EC 4.2.1.35). Catalysed by 3-isopropylmalate/(R)-2-methylmalate dehydratase large subunit: leuC (FKG96_08425); 3-isopropylmalate/(R)-2-methylmalate dehydratase small subunit: leuD (FKG96_08420).
Step 3: 2-Methylmaleate => D-erythro-3-Methylmalate. 2-Methylmaleate + H2O <=> D-erythro-3-Methylmalate (R03898, EC 4.2.1.35). Catalysed by 3-isopropylmalate/(R)-2-methylmalate dehydratase large subunit: leuC; 3-isopropylmalate/(R)-2-methylmalate dehydratase small subunit: leuD.
Step 4: D-erythro-3-Methylmalate => 2-Oxobutanoate. 2-Oxobutanoate + CO2 + NADH + H+ <=> D-erythro-3-Methylmalate + NAD+ (R00994, EC 1.1.1.85). Catalysed by 3-isopropylmalate dehydrogenase: leuB (FKG96_08410).

## Reaction sequence 4
Step 1: 3-Methyl-2-oxobutanoic acid + Acetyl-CoA => alpha-Isopropylmalate. alpha-Isopropylmalate + CoA <=> Acetyl-CoA + 3-Methyl-2-oxobutanoic acid + H2O (R01213, EC 2.3.3.13). Catalysed by 2-isopropylmalate synthase: FKG96_08430.
Step 2: alpha-Isopropylmalate => (2R,3S)-3-Isopropylmalate. alpha-Isopropylmalate <=> 2-Isopropylmaleate + H2O (R03968, EC 4.2.1.33). Catalysed by 3-isopropylmalate/(R)-2-methylmalate dehydratase large subunit: leuC; 3-isopropylmalate/(R)-2-methylmalate dehydratase small subunit: leuD. Then: (2R,3S)-3-Isopropylmalate <=> 2-Isopropylmaleate + H2O (R04001, EC 4.2.1.33). Catalysed by 3-isopropylmalate/(R)-2-methylmalate dehydratase large subunit: leuC; 3-isopropylmalate/(R)-2-methylmalate dehydratase small subunit: leuD.
Step 3: (2R,3S)-3-Isopropylmalate => 4-Methyl-2-oxopentanoate. (2R,3S)-3-Isopropylmalate + NAD+ <=> (2S)-2-Isopropyl-3-oxosuccinate + NADH + H+ (R04426, EC 1.1.1.85). Catalysed by 3-isopropylmalate dehydrogenase: leuB. Then: 4-Methyl-2-oxopentanoate + CO2 <=> (2S)-2-Isopropyl-3-oxosuccinate (R01652). Non-enzymatic.

## Reaction sequence 5 (genes listed for only part of it)
Step 1: L-Glutamate => N-Acetyl-L-glutamate. Reaction R00259. No gene is listed for this step.
Step 2: N-Acetyl-L-glutamate => N-Acetyl-L-glutamate 5-phosphate. ATP + N-Acetyl-L-glutamate <=> ADP + N-Acetyl-L-glutamate 5-phosphate (R02649, EC 2.7.2.8). Catalysed by acetylglutamate kinase: argB (FKG96_02150).
Step 3: N-Acetyl-L-glutamate 5-phosphate => N-Acetyl-L-glutamate 5-semialdehyde. N-Acetyl-L-glutamate 5-semialdehyde + Orthophosphate + NADP+ <=> N-Acetyl-L-glutamate 5-phosphate + NADPH + H+ (R03443, EC 1.2.1.38). Catalysed by N-acetyl-gamma-glutamyl-phosphate reductase: FKG96_02130.
Step 4: N-Acetyl-L-glutamate 5-semialdehyde => N-Acetylornithine. N-Acetylornithine + 2-Oxoglutarate <=> N-Acetyl-L-glutamate 5-semialdehyde + L-Glutamate (R02283, EC 2.6.1.11). Catalysed by acetylornithine/N-succinyldiaminopimelate aminotransferase: FKG96_02140.
Step 5: N-Acetylornithine => L-Ornithine. N-Acetylornithine + H2O <=> Acetate + L-Ornithine (R00669, EC 3.5.1.16). Catalysed by acetylornithine deacetylase: FKG96_02160.

## Further reactions
* L-Aspartate => 4-Phospho-L-aspartate. ATP + L-Aspartate <=> ADP + 4-Phospho-L-aspartate (R00480, EC 2.7.2.4). Catalysed by aspartate kinase: FKG96_13665, FKG96_21135.
* 4-Phospho-L-aspartate => L-Aspartate 4-semialdehyde. L-Aspartate 4-semialdehyde + Orthophosphate + NADP+ <=> 4-Phospho-L-aspartate + NADPH + H+ (R02291, EC 1.2.1.11). Catalysed by aspartate-semialdehyde dehydrogenase: FKG96_02325.
* Links 2-Oxoglutarate + L-Phenylalanine and L-Glutamate + Phenylpyruvate. L-Phenylalanine + 2-Oxoglutarate <=> Phenylpyruvate + L-Glutamate (R00694, EC 2.6.1.1). Catalysed by aspartate aminotransferase: FKG96_13895, FKG96_17080.
* Links 2-Oxoglutarate + L-Tyrosine and L-Glutamate + 3-(4-Hydroxyphenyl)pyruvate. L-Tyrosine + 2-Oxoglutarate <=> 3-(4-Hydroxyphenyl)pyruvate + L-Glutamate (R00734, EC 2.6.1.1). Catalysed by aspartate aminotransferase: FKG96_13895, FKG96_17080.
* 2-Oxoglutarate => Succinyl-CoA. 2-Oxoglutarate + CoA + NAD+ <=> Succinyl-CoA + CO2 + NADH + H+ (R08549, EC 1.2.1.105). Catalysed by 2-oxoglutarate dehydrogenase E1 component: FKG96_05360; dihydrolipoyl dehydrogenase: lpdA (FKG96_05390), lpdA (FKG96_14980); 2-oxoglutarate dehydrogenase E2 component (dihydrolipoamide succinyltransferase): odhB (FKG96_05365), FKG96_09740.
* 2-Oxoadipate => Glutaryl-CoA. 2-Oxoadipate + CoA + NAD+ <=> Glutaryl-CoA + CO2 + NADH + H+ (R01933, EC 1.2.1.-). Catalysed by dihydrolipoyl dehydrogenase: lpdA; 2-oxoglutarate dehydrogenase E2 component (dihydrolipoamide succinyltransferase): odhB, FKG96_09740.
* Pyruvate => Acetyl-CoA. Pyruvate + CoA + NAD+ <=> Acetyl-CoA + CO2 + NADH + H+ (R00209, EC 1.2.1.104). Catalysed by pyruvate dehydrogenase E1 component subunit alpha: pdhA (FKG96_02690); pyruvate dehydrogenase E1 component subunit beta: FKG96_03495; dihydrolipoyl dehydrogenase: lpdA; pyruvate dehydrogenase E2 component (dihydrolipoyllysine-residue acetyltransferase): FKG96_02695.
* 3-Methyl-2-oxobutanoic acid => 2-Methylpropanoyl-CoA. 3-Methyl-2-oxobutanoic acid + CoA + NAD+ <=> 2-Methylpropanoyl-CoA + CO2 + NADH + H+ (R01210, EC 1.2.1.25). Catalysed by dihydrolipoyl dehydrogenase: lpdA.
* 2-Oxobutanoate <=> (S)-2-Aminobutanoate. (S)-2-Aminobutanoate + 2-Oxoglutarate <=> 2-Oxobutanoate + L-Glutamate (R10991, EC 2.6.1.42). Catalysed by branched-chain amino acid aminotransferase: FKG96_00500, FKG96_15270.
* (S)-3-Methyl-2-oxopentanoic acid => (S)-2-Methylbutanoyl-CoA. (S)-3-Methyl-2-oxopentanoic acid + CoA + NAD+ <=> (S)-2-Methylbutanoyl-CoA + CO2 + NADH + H+ (R03171, EC 1.2.1.25). Catalysed by dihydrolipoyl dehydrogenase: lpdA.
* Oxaloacetate <=> L-Aspartate. L-Aspartate + 2-Oxoglutarate <=> Oxaloacetate + L-Glutamate (R00355, EC 2.6.1.1). Catalysed by aspartate aminotransferase: FKG96_13895, FKG96_17080.
* alpha-Isopropylmalate => (2R,3S)-3-Isopropylmalate. (2R,3S)-3-Isopropylmalate <=> alpha-Isopropylmalate (R10170, EC 4.2.1.33). Catalysed by 3-isopropylmalate/(R)-2-methylmalate dehydratase large subunit: leuC; 3-isopropylmalate/(R)-2-methylmalate dehydratase small subunit: leuD.
* (2R,3S)-3-Isopropylmalate => 4-Methyl-2-oxopentanoate. (2R,3S)-3-Isopropylmalate + NAD+ <=> 4-Methyl-2-oxopentanoate + CO2 + NADH + H+ (R10052, EC 1.1.1.85). Catalysed by 3-isopropylmalate dehydrogenase: leuB.
* 4-Methyl-2-oxopentanoate <=> L-Leucine. L-Leucine + 2-Oxoglutarate <=> 4-Methyl-2-oxopentanoate + L-Glutamate (R01090, EC 2.6.1.42). Catalysed by branched-chain amino acid aminotransferase: FKG96_00500, FKG96_15270.
* 4-Methyl-2-oxopentanoate => 3-Methylbutanoyl-CoA. 4-Methyl-2-oxopentanoate + CoA + NAD+ <=> 3-Methylbutanoyl-CoA + CO2 + NADH + H+ (R01651, EC 1.2.1.25). Catalysed by dihydrolipoyl dehydrogenase: lpdA.
* 2-(2'-Methylthio)ethylmalic acid <=> 3-(2'-Methylthio)ethylmalic acid (R08620, EC 4.2.1.170). Catalysed by 3-isopropylmalate/(R)-2-methylmalate dehydratase large subunit: leuC.
* Links 2-Oxo-5-methylthiopentanoic acid and Homomethionine. 2-Oxo-5-methylthiopentanoic acid + L-Amino acid <=> Homomethionine + 2-Oxo acid (R08622, EC 2.6.1.-). Catalysed by branched-chain amino acid aminotransferase: FKG96_00500, FKG96_15270.
* 2-(3'-Methylthio)propylmalic acid <=> 3-(3'-Methylthio)propylmalic acid (R08624, EC 4.2.1.170). Catalysed by 3-isopropylmalate/(R)-2-methylmalate dehydratase large subunit: leuC.
* Links 2-Oxo-6-methylthiohexanoic acid and Dihomomethionine. 2-Oxo-6-methylthiohexanoic acid + L-Amino acid <=> Dihomomethionine + 2-Oxo acid (R08626, EC 2.6.1.-). Catalysed by branched-chain amino acid aminotransferase: FKG96_00500, FKG96_15270.
* 2-(4'-Methylthio)butylmalic acid <=> 3-(4'-Methylthio)butylmalic acid (R08628, EC 4.2.1.170). Catalysed by 3-isopropylmalate/(R)-2-methylmalate dehydratase large subunit: leuC.
* 2-(5'-Methylthio)pentylmalic acid <=> 3-(5'-Methylthio)pentylmalic acid (R08634, EC 4.2.1.170). Catalysed by 3-isopropylmalate/(R)-2-methylmalate dehydratase large subunit: leuC.
* 2-(6'-Methylthio)hexylmalic acid <=> 3-(6'-Methylthio)hexylmalic acid (R08641, EC 4.2.1.170). Catalysed by 3-isopropylmalate/(R)-2-methylmalate dehydratase large subunit: leuC.
* 2-(7'-Methylthio)heptylmalic acid <=> 3-(7'-Methylthio)heptylmalic acid (R08645, EC 4.2.1.170). Catalysed by 3-isopropylmalate/(R)-2-methylmalate dehydratase large subunit: leuC.

The pathway described above: 2-Oxocarboxylic acid metabolism - Olivibacter sp. LS-1
KEGG pathway oli01210
Class: Pathway map

2-Oxocarboxylic acids, also called 2-oxo acids and alpha-keto acids, are the most elementary set of metabolites that includes pyruvate (2-oxopropanoate), 2-oxobutanoate, oxaloacetate (2-oxosuccinate) and 2-oxoglutarate. This diagram illustrates the architecture of chain extension and modification reaction modules for 2-oxocarboxylic acids. The chain extension module RM001 is a tricarboxylic pathway where acetyl-CoA derived carbon is used to extend the chain length by one. The chain modification modules RM002 (including RM032) and RM033, together with a reductive amination step (RC00006 or RC00036), generate basic and branched-chain amino acids, respectively. The modification module RM030 is used in the biosynthesis of glucosinolates, a class of plant secondary metabolites, for conversion to oxime followed by addition of thio-glucose moiety. Furthermore, the chain extension from 2-oxoadipate to 2-oxosuberate is followed by coenzyme B biosynthesis in methonogenic archaea.

## Modules complete in this genome
* Valine/isoleucine biosynthesis, pyruvate => valine / 2-oxobutanoate => isoleucine (M00019)
* Citrate cycle, first carbon oxidation, oxaloacetate => 2-oxoglutarate (M00010)
* Citrate cycle, second carbon oxidation, 2-oxoglutarate => oxaloacetate (M00011)
* Isoleucine biosynthesis, pyruvate => 2-oxobutanoate (M00535)
* Leucine biosynthesis, 2-oxoisovalerate => 2-oxoisocaproate (M00432)
* Pyruvate oxidation, pyruvate => acetyl-CoA (M00307)

## Related pathways
* Citrate cycle (TCA cycle); Arginine biosynthesis; Alanine, aspartate and glutamate metabolism; Glycine, serine and threonine metabolism; Cysteine and methionine metabolism; Valine, leucine and isoleucine biosynthesis; Lysine biosynthesis; Lysine degradation; Pyruvate metabolism; Propanoate metabolism; Methane metabolism
